KBase model GCF_000009345.1: Fructose and mannose metabolism
Organism: Yersinia enterocolitica subsp. enterocolitica 8081
8 reactions and 8 genes.
The model file names no subsystems; reactions are grouped by the subsystem or pathway that their identifiers have in BiGG, VMH, KEGG or MetaCyc, so a group may be only a fragment of its pathway.

- ATP + D-fructose-1-phosphate ⇌ ADP + H+ + D-fructose-1,6-bisphosphate in the cytosol. ATP:D-fructose-1-phosphate 6-phosphotransferase (EC 2.7.1.56), encoded by YE1448.
- NADPH + H+ + L-Sorbose 1P ⇌ NADP + Sorbitol 6-phosphate in the cytosol. rxn02313 (EC 1.1.1.-), encoded by YE0810.
- NAD + Sorbitol 6-phosphate ⇌ NADH + H+ + D-fructose-6-phosphate in the cytosol. D-sorbitol-6-phosphate:NAD 2-oxidoreductase (EC 1.1.1.140), encoded by YE1095.
- D-fructose-1-phosphate ⇌ Glycerone-phosphate + D-Glyceraldehyde in the cytosol. D-Fructose 1-phosphate D-glyceraldehyde-3-phosphate-lyase (EC 4.1.2.13), encoded by YE3413.
- NADP + GDP-L-fucose ⇌ NADPH + H+ + GDP-4-dehydro-D-rhamnose in the cytosol. GDP-L-fucose:NADP+ 4-oxidoreductase (3,5-epimerizing) (EC 1.1.1.271), encoded by YE3074.
- D-mannose-6-phosphate ⇌ D-Mannose1-phosphate in the cytosol. D-Mannose 6-phosphate 1,6-phosphomutase (EC 5.4.2.8), encoded by YE3072.
- GDP + D-Mannose1-phosphate ⇌ Phosphate + GDP-mannose in the cytosol. GDP:D-mannose-1-phosphate guanylyltransferase (EC 2.7.7.22), encoded by YE3073.
- GDP-mannose → H2O + GDP-4-dehydro-D-rhamnose in the cytosol. GDP-mannose 4,6-hydro-lyase (GDP-4-dehydro-6-deoxy-D-mannose-forming) (EC 4.2.1.47), encoded by YE3075.

Genes: YE3075, YE1448, YE1095, YE0810, YE3413, YE3073, YE3074, YE3072